Pyruvate metabolism in Lactiplantibacillus plantarum
Subsystem of Lactobacillus plantarum strain RI-162 (Tjmoutinho/Lactobacillus), a genome-scale metabolic model of Lactiplantibacillus plantarum. It holds 9 reactions and 21 genes.
The model file names no subsystems; reactions are grouped by the subsystem or pathway that their identifiers have in BiGG, VMH, KEGG or MetaCyc, so a group may be only a fragment of its pathway.

- 2 Cytochrome c3+ + D-Lactate <-> Pyruvate + 2 H+ + 2 Cytochrome c2+ in the cytosol. (R)-Lactate:ferricytochrome-c 2-oxidoreductase (EC 1.1.2.4), encoded by 1590_._356_._peg_._1661 or 1590_._356_._peg_._756.
- O2 + Phosphate + Pyruvate + H+ -> CO2 + H2O2 + Acetylphosphate in the cytosol. Pyruvate:oxygen 2-oxidoreductase (phosphorylating) (EC 1.2.3.3), encoded by 1590_._356_._peg_._1115 or 1590_._356_._peg_._1639 or 1590_._356_._peg_._1641 or 1590_._356_._peg_._1642 or 1590_._356_._peg_._2371 or 1590_._356_._peg_._2373.
- H2O + ATP + Pyruvate -> Phosphate + AMP + Phosphoenolpyruvate + 3 H+ in the cytosol. ATP:pyruvate,water phosphotransferase (EC 2.7.9.2), encoded by 1590_._356_._peg_._1871.
- NAD + D-Lactate <-> NADH + Pyruvate + H+ in the cytosol. (R)-Lactate:NAD+ oxidoreductase (EC 1.1.1.28), encoded by (1590_._356_._peg_._1661 or 1590_._356_._peg_._756) or (1590_._356_._peg_._1661 or 1590_._356_._peg_._756).
- 2 Cytochrome c3+ + L-Lactate <-> Pyruvate + 2 H+ + 2 Cytochrome c2+ in the cytosol. (S)-Lactate:ferricytochrome-c 2-oxidoreductase (EC 1.1.2.3), encoded by 1590_._356_._peg_._1497 or 1590_._356_._peg_._2125 or 1590_._356_._peg_._286 or 1590_._356_._peg_._415 or 1590_._356_._peg_._946.
- Acetyl-CoA + Formate <-> CoA + Pyruvate in the cytosol. Acetyl-CoA:formate C-acetyltransferase (EC 2.3.1.54), encoded by (1590_._356_._peg_._2016 or 1590_._356_._peg_._2158) or (1590_._356_._peg_._2015 or 1590_._356_._peg_._2160).
- Oxaloacetate + H+ -> CO2 + Pyruvate in the cytosol. oxaloacetate carboxy-lyase (pyruvate-forming) (EC 1.1.1.38, 1.1.1.40, 4.1.1.112), encoded by 1590_._356_._peg_._2612.
- NAD + L-Malate -> NADH + CO2 + Pyruvate in the cytosol. (S)-malate:NAD+ oxidoreductase (decarboxylating) (EC 1.1.1.38, 1.1.1.39), encoded by 1590_._356_._peg_._479.
- NADP + L-Malate -> NADPH + CO2 + Pyruvate in the cytosol. (S)-Malate:NADP+ oxidoreductase(oxaloacetate-decarboxylating) (EC 1.1.1.40), encoded by 1590_._356_._peg_._1494.